One subsystem of AGORA2 Acinetobacter baumannii OIFC032, a genome-scale metabolic model of Acinetobacter baumannii OIFC032, version 2.01: 3 reactions and 3 genes.

1. 6, 7-Dihydropteridine Reductase, EC 1.5.1.34
   6,7-dihydrobiopterin + H+ + NADH => NAD+ + 5,6,7,8-tetrahydrobiopterin  (cytosol)
   Genes: ACIN5032_RS14985 or ACIN5032_RS17600

2. GTP Cyclohydrolase I, EC 3.5.4.16
   GTP + H2O => 7,8-dihydroneopterin 3-triphosphate(4-) + Formate + H+  (cytosol)
   Genes: 903890.3.1320_1.peg

3. NADPH:6, 7-Dihydropteridine Oxidoreductase Ec:1.5.1.34
   6,7-dihydrobiopterin + H+ + NADPH => NADP+ + 5,6,7,8-tetrahydrobiopterin  (cytosol)
   Genes: ACIN5032_RS14985 or ACIN5032_RS17600

Subsystem: Tetrahydrobiopterin metabolism